One subsystem of AGORA2 Klebsiella pneumoniae UHKPC23, a genome-scale metabolic model of Klebsiella pneumoniae UHKPC23, version 2.01: 38 reactions and 36 genes.
Reactions are grouped by the subsystem they have in other AGORA2 strains.

1. Cobinamide adenyltransferase, EC 2.5.1.17
   ATP + Cobinamide + H+ ⇌ Adenosyl cobinamide + triphosphate(5-)  (cytoplasm)
   Genes: HK30_RS05260

2. adenosylcobinamide amidohydrolase, EC 3.5.1.90
   adenosyl-cobyric acid + 1-Aminopropan-2-ol ⇌ Adenosyl cobinamide + H2O  (cytoplasm)
   Genes: WP_002898593.1

3. Adenosyl cobinamide kinase, EC 2.7.1.156
   Adenosyl cobinamide + ATP → Adenosyl cobinamide phosphate + ADP + H+  (cytoplasm)
   Genes: HK30_RS00775 or WP_002912697.1 or WP_002888368.1 or HK30_RS25690

4. Adenosyl cobinamide phosphate guanyltransferase, EC 2.7.1.156
   Adenosyl cobinamide phosphate + GTP + H+ → Adenosine-GDP-cobinamide + Diphosphate  (cytoplasm)
   Genes: 1284788.3.5197_35.peg

5. Adenosylcobalamin 5-phosphate synthase, EC 3.1.3.73
   Adenosine-GDP-cobinamide + N1-(alpha-D-ribosyl)-5,6-dimethylbenzimidazole → Adenosylcobalamin + GMP + H+  (cytoplasm)
   Genes: 1284788.3.81_37.peg

6. cob(I)alamin adenosyltransferase, EC 2.5.1.17
   ATP + Cob(I)alamin + H+ ⇌ Adenosylcobalamin + triphosphate(5-)  (cytoplasm)

7. Adenosyl cobinamide kinase (GTP), EC 2.7.1.156
   Adenosyl cobinamide + GTP → Adenosyl cobinamide phosphate + GDP + H+  (cytoplasm)
   Genes: HK30_RS00775 or WP_002912697.1 or WP_002888368.1 or HK30_RS25690

8. NADH cobIIalamin oxidoreductase, EC 1.16.1.4
   2 Cob(I)alamin + H+ + NAD+ ⇌ 2 Cob(II)alamin + NADH  (cytoplasm)
   Genes: HK30_RS00950

9. precorrin-3B C17-methyltransferase, EC 2.1.1.131
   S-Adenosyl-L-methionine + cobalt-precorrin 3 → S-Adenosyl-L-homocysteine + cobalt-precorrin 4  (cytoplasm)
   Genes: 1284788.3.5187_9.peg or 1284788.3.5188_9.peg

10. S adenosyl L methionine precorrin 1 C methyltransferase
   S-Adenosyl-L-methionine + Precorrin 1 ⇌ S-Adenosyl-L-homocysteine + dihydrosirohydrochlorin  (cytoplasm)
   Genes: HK30_RS22960 or HK30_RS16280

11. S adenosyl L methionine uroporphyrinogen III C methyltransferase
   S-Adenosyl-L-methionine + Uroporphyrinogen III ⇌ S-Adenosyl-L-homocysteine + H+ + Precorrin 1  (cytoplasm)
   Genes: HK30_RS16280 or HK30_RS22960

12. precorrin-2 C20-methyltransferase, EC 2.1.1.130
   S-Adenosyl-L-methionine + dihydrosirohydrochlorin → S-Adenosyl-L-homocysteine + H+ + Precorrin 3 A  (cytoplasm)
   Genes: 1284788.3.5191.peg

13. sirohydrochlorin dehydrogenase (NAD), EC 1.3.1.76, 2.1.1.107
   dihydrosirohydrochlorin + NAD+ → H+ + NADH + sirohydrochlorin  (cytoplasm)
   Genes: 1284788.3.2090_1.peg or 1284788.3.2090_1.peg or 1284788.3.731_1_2.peg or 1284788.3.731_1_2.peg

14. sirohydrochlorin cobaltochelatase, irreversible, EC 4.99.1.3
   Co2+ + sirohydrochlorin → cobalt-precorrin 2 + H+  (cytoplasm)
   Genes: 1284788.3.5190_3.peg

15. sirohydrochlorin ferrochelatase, EC 2.1.1.107, 1.3.1.76, 4.99.1.4
   Fe2+ + sirohydrochlorin → 3 H+ + Siroheme  (cytoplasm)
   Genes: HK30_RS16280 or HK30_RS00810 or HK30_RS22960

16. precorrin-4 C11-methyltransferase, EC 2.1.1.133
   S-Adenosyl-L-methionine + cobalt-precorrin 4 → S-Adenosyl-L-homocysteine + cobalt-precorrin 5 + H+  (cytoplasm)

17. precorrin-5 C1-methyltransferase, EC 2.1.1.-
   S-Adenosyl-L-methionine + cobalt-precorrin 5 + H2O → Acetaldehyde + S-Adenosyl-L-homocysteine + cobalt-precorrin 6 + H+  (cytoplasm)

18. precorrin-6A reductase, EC 1.3.1.54
   cobalt-precorrin 6 + H+ + NADPH → cobalt-dihydro-precorrin 6 + NADP+  (cytoplasm)
   Genes: 1284788.3.5189_15.peg

19. precorrin-6Y C5,15-methyltransferase (decarboxylating), EC 2.1.1.132
   2 S-Adenosyl-L-methionine + cobalt-dihydro-precorrin 6 → 2 S-Adenosyl-L-homocysteine + CO2 + cobalt-precorrin 8 + H+  (cytoplasm)
   Genes: 1284788.3.5184_21.peg

20. precorrin-8X methylmutase, EC 5.4.1.2
   cobalt-precorrin 8 ⇌ Cobyrinate  (cytoplasm)
   Genes: 1284788.3.5182_24.peg

21. Cob(II)yrinate a,c-diamide synthase (glutamine-hydrolysing), EC 6.3.1.-
   2 ATP + Cobyrinate + 2 L-glutamine + H2O → 2 ADP + Cob(II)yrinate a,c diamide + 2 L-glutamate + H+ + Diphosphate  (cytoplasm)
   Genes: 1284788.3.5180_27.peg

22. cob(II)yrinic acid a,c-diamide reductase, EC 1.16.8.1
   2 Cob(II)yrinate a,c diamide + NADH → 2 Cob(I)yrinate a,c diamide + H+ + NAD+  (cytoplasm)

23. cob(I)yrinic acid a,c-diamide adenosyltransferase, EC 2.5.1.17
   ATP + Cob(I)yrinate a,c diamide + H+ → Adenosyl cobyrinate diamide + triphosphate(5-)  (cytoplasm)
   Genes: 1284788.3.1837_30.peg or 1284788.3.4293_31.peg or 1284788.3.5164_30.peg

24. adenosylcobyric acid synthase (glutamine-hydrolysing), EC 6.3.5.10
   Adenosyl cobyrinate diamide + 4 ATP + 4 L-glutamine + 4 H2O → adenosyl-cobyric acid + 4 ADP + 4 L-glutamate + 4 H+ + 4 phosphate  (cytoplasm)
   Genes: 1284788.3.5196.peg

25. adenosylcobinamide-phosphate synthase, EC 6.3.1.10
   adenosyl-cobyric acid + 1-Aminopropan-2-ol + ATP → Adenosyl cobinamide + ADP + H+ + phosphate  (cytoplasm)
   Genes: 1284788.3.5005.peg

26. adenosylcobinamide-phosphate synthase, EC 6.3.1.10
   adenosyl-cobyric acid + D-1-Aminopropan-2-ol O-phosphate + ATP → Adenosyl cobinamide phosphate + ADP + H+ + phosphate  (cytoplasm)
   Genes: 1284788.3.5181_33.peg

27. Precorrin-5 C1-methyltransferase, step 2
   S-Adenosyl-L-methionine + Cobalt-precorrin-5b → S-Adenosyl-L-homocysteine + cobalt-precorrin 6  (cytoplasm)
   Genes: 1284788.3.5183_13.peg

28. Oxygen Independent coproporphyrinogen-III oxidase, EC 1.3.99.22
   2 S-Adenosyl-L-methionine + Coproporphyrinogen III → 2 CO2 + 2 5-Deoxyadenosine + 2 L-methionine + Protoporphyrinogen IX  (cytoplasm)
   Genes: HK30_RS11315

29. protoporphyrinogen oxidase (anaerobic), EC 1.3.3.4
   3 Fumarate + Protoporphyrinogen IX → Protoporphyrin + 3 Succinate  (cytoplasm)
   Genes: HK30_RS07420

30. L threonine kinase, EC 2.7.1.177
   ATP + L-threonine → ADP + H+ + L-Threonine O-3-phosphate  (cytoplasm)

31. threonine-phosphate decarboxylase, EC 4.1.1.81
   H+ + L-Threonine O-3-phosphate → D-1-Aminopropan-2-ol O-phosphate + CO2  (cytoplasm)
   Genes: 1284788.3.5155.peg

32. precorrin-3B C17-methyltransferase, EC 2.1.1.131
   S-Adenosyl-L-methionine + Precorrin 3B → S-Adenosyl-L-homocysteine + 3 H+ + Precorrin 4  (cytoplasm)
   Genes: 1284788.3.5187_9.peg or 1284788.3.5188_9.peg

33. precorrin-4 C11-methyltransferase, EC 2.1.1.133
   S-Adenosyl-L-methionine + Precorrin 4 → S-Adenosyl-L-homocysteine + H+ + Precorrin 5  (cytoplasm)
   Genes: 1284788.3.5186.peg

34. precorrin-6A reductase, EC 1.3.1.54
   H+ + NADPH + Precorrin 6A → NADP+ + Precorrin 6B  (cytoplasm)
   Genes: 1284788.3.5189_15.peg

35. precorrin-6Y C5,15-methyltransferase (decarboxylating), EC 2.1.1.132
   2 S-Adenosyl-L-methionine + Precorrin 6B → 2 S-Adenosyl-L-homocysteine + CO2 + 2 H+ + Precorrin 8  (cytoplasm)
   Genes: 1284788.3.5185_17.peg

36. precorrin-8X methylmutase, EC 5.4.1.2
   H+ + Precorrin 8 → Hydrogenobyrinate  (cytoplasm)
   Genes: 1284788.3.5182_24.peg

37. Hydrogenobyrinate  <=> Hydrogenobyrinate a,c diamide, EC 6.3.5.9, 6.3.5.11
   2 ATP + 2 L-glutamine + H2O + Hydrogenobyrinate → 2 ADP + 2 L-glutamate + H+ + Hydrogenobyrinate a,c diamide + Diphosphate  (cytoplasm)
   Genes: 1284788.3.5180_27.peg

38. alpha-ribazole 5-phosphate phosphatase, EC 3.1.3.-
   N1-(5-Phospho-alpha-D-ribosyl)-5,6-dimethylbenzimidazole + H2O → phosphate + N1-(alpha-D-ribosyl)-5,6-dimethylbenzimidazole  (cytoplasm)
   Genes: HK30_RS24060 or WP_002894359.1

Subsystem: Vitamin B12 metabolism